iVcul (maureencarey/paradigm): Reactions with no subsystem
Organism: an organism or community that the file does not name
15 reactions.

- Glutaredoxin (oxidized) + 2 Reduced glutathione => Glutaredoxin (reduced) + Oxidized glutathione in the cytoplasm. Glutaredoxin reductase (EC 1.8.4.2), no gene assigned.
- Ceramide 1 Sphinganinen C240 + H+ + NADPH + O2 => Ceramide 2 Phytosphingosinen C240 + H2O + NADP+ in the cytoplasm. Ceramide 1 hydroxylase  24C, no gene assigned.
- Ceramide 1 Sphinganinen C260 + H+ + NADPH + O2 => Ceramide 2 Phytosphingosinen C260 + H2O + NADP+ in the cytoplasm. Ceramide 1 hydroxylase  26C, no gene assigned.
- 0.1364 L-Alanyl-tRNA(Ala) + 0.1349 L-Arginyl-tRNA(Arg) + 0.6245 L-Asparaginyl-tRNA(Asn) + 0.2994 L-Aspartyl-tRNA(Asp) + 0.0674 L-Cysteinyl-tRNA(Cys) + 0.1 N Formylmethionyl tRNA + 0.1353 L-Glutaminyl-tRNA(Gln) + 0.3505 L-Glutamyl-tRNA(Glu) + 0.1827 Glycyl-tRNA(Gly) + 0.1063 L-Histidyl-tRNA(His) + 0.3566 L-Isoleucyl-tRNA(Ile) + 0.3405 L-Leucyl-tRNA(Leu) + 0.5124 L-Lysine-tRNA (Lys) + 0.1019 L-Methionyl-tRNA (Met) + 0.1823 L-Phenylalanyl-tRNA(Phe) + 0.1085 L-Prolyl-tRNA(Pro) + 0.3055 L-Seryl-tRNA(Ser) + 0.2045 L-Threonyl-tRNA(Thr) + 0.02095 L-Tryptophanyl-tRNA(Trp) + 0.1379 L-Tyrosyl-tRNA(Tyr) + 0.203 L-Valyl-tRNA(Val) => protein in the cytoplasm. protein aggregate reaction for biomass, no gene assigned.
- 1 2 Diacyl sn glycerol ditetradecanoyl n C140 => diacyl - phosphatidylglycerol (total) in the cytoplasm. dgl_prod3, no gene assigned.
- diacyl - phosphatidylglycerol (total) => lipid in the cytoplasm. lipid aggregate reaction for biomass, no gene assigned.
- 1 2 Diacyl sn glycerol dihexadec 9 enoyl n C161 => diacyl - phosphatidylglycerol (total) in the cytoplasm. dgl_prod6, no gene assigned.
- diacylglycerols (total) => diacyl - phosphatidylglycerol (total) in the cytoplasm. dgl_prod1, no gene assigned.
- 1 2 Diacyl sn glycerol dioctadecanoyl n C180 => diacyl - phosphatidylglycerol (total) in the cytoplasm. dgl_prod7, no gene assigned.
- 1 2 Diacyl sn glycerol ditetradec 7 enoyl n C141 => diacyl - phosphatidylglycerol (total) in the cytoplasm. dgl_prod4, no gene assigned.
- 1 2 Diacyl sn glycerol didodecanoyl n C120 => diacyl - phosphatidylglycerol (total) in the cytoplasm. dgl_prod2, no gene assigned.
- 1 2 Diacyl sn glycerol dihexadecanoyl n C160 => diacyl - phosphatidylglycerol (total) in the cytoplasm. dgl_prod5, no gene assigned.
- 1 2 Diacyl sn glycerol dioctadec 11 enoyl n C181 => diacyl - phosphatidylglycerol (total) in the cytoplasm. dgl_prod8, no gene assigned.
- L Ornithine => H+ + Ammonia + L-Proline in the cytoplasm. Ornithine cyclodeaminase, no gene assigned.
- 0.1364 L-Alanine + 0.1349 L-Arginine + 0.6245 L-Asparagine + 0.2994 L-Aspartate + 60.01 ATP + 0.0674 L-Cysteine + 0.1353 L-Glutamine + 0.3505 L-Glutamate + 0.1827 Glycine + 0.1063 L-Histidine + 0.3566 L-Isoleucine + 0.3405 L-Leucine + 0.5124 L-Lysine + 0.1019 L-Methionine + 0.1823 L-Phenylalanine + 0.1085 L-Proline + 0.3055 L-Serine + 0.2045 L-Threonine + 0.02095 L-Tryptophan + 0.1379 L-Tyrosine + 0.203 L-Valine => 59.81 ADP + biomass + 59.81 H+ + 59.806 Phosphate in the cytoplasm. generic_biomass, no gene assigned.